# Benzoate degradation - Allobosea sp. 685
KEGG pathway bose00362
Organism: Allobosea sp. 685 (Prokaryotes > Bacteria > Alphaproteobacteria > Allobosea)
The steps and any description are KEGG's general ones. This genome's genes are matched to them by orthology.
Only part of this genome's gene assignments is listed here.
Class: Metabolism > Xenobiotics biodegradation and metabolism

[Reactions]
* Catechol => cis,cis-Muconate. Catechol + Oxygen <=> cis,cis-Muconate (R00817, EC 1.13.11.1). Catalysed by catechol 1,2-dioxygenase: RMR04_29625.
* 3-Oxoadipyl-CoA => Succinyl-CoA + Acetyl-CoA. Succinyl-CoA + Acetyl-CoA <=> CoA + 3-Oxoadipyl-CoA (R00829, EC 2.3.1.16). Catalysed by acetyl-CoA acyltransferase: RMR04_05120.
* 3,4-Dihydroxybenzoate => 3-Carboxy-cis,cis-muconate. 3,4-Dihydroxybenzoate + Oxygen <=> 3-Carboxy-cis,cis-muconate (R01631, EC 1.13.11.3). Catalysed by protocatechuate 3,4-dioxygenase, alpha subunit: pcaG (RMR04_29360); protocatechuate 3,4-dioxygenase, beta subunit: pcaH (RMR04_29365).
* 3-Carboxy-cis,cis-muconate => 2-Carboxy-2,5-dihydro-5-oxofuran-2-acetate. 2-Carboxy-2,5-dihydro-5-oxofuran-2-acetate <=> 3-Carboxy-cis,cis-muconate (R03307, EC 5.5.1.2). Catalysed by 3-carboxy-cis,cis-muconate cycloisomerase: pcaB (RMR04_10110).
* Pimeloyl-CoA => 6-Carboxyhex-2-enoyl-CoA. Pimeloyl-CoA + NAD+ <=> 6-Carboxyhex-2-enoyl-CoA + NADH + H+ (R05311, EC 1.3.1.62). Catalysed by pimeloyl-CoA dehydrogenase large subunit: pimC (RMR04_05125).
* 3-Oxopimeloyl-CoA => Glutaryl-CoA. 3-Oxopimeloyl-CoA + CoA <=> Glutaryl-CoA + Acetyl-CoA (R05586, EC 2.3.1.16). Catalysed by acetyl-CoA acyltransferase: RMR04_05120.
* Acetoacetyl-CoA => Acetyl-CoA. 2 Acetyl-CoA <=> CoA + Acetoacetyl-CoA (R00238, EC 2.3.1.16). Catalysed by acetyl-CoA acyltransferase: RMR04_05120.
* (1E)-4-Oxobut-1-ene-1,2,4-tricarboxylate <=> (1E,3E)-4-Hydroxybuta-1,3-diene-1,2,4-tricarboxylate (R07839, EC 5.3.2.8). Catalysed by 4-oxalomesaconate tautomerase: RMR04_28915.
